A KEGG organism pathway
Organism: Lycium barbarum (goji berry) (Eukaryotes > Plants > Eudicots > Nightshade family) (part 7 of 14)
Genes are placed on KEGG's reference pathway by orthology. The organism may not use every step.

Reaction sequence 99 (genes listed for only part of it):
(6) Lipid A disaccharide <=> 2,3,2'3'-Tetrakis(3-hydroxytetradecanoyl)-D-glucosaminyl-1,6-beta-D-glucosamine 1,4'-bisphosphate. ATP + Lipid A disaccharide <=> ADP + 2,3,2'3'-Tetrakis(3-hydroxytetradecanoyl)-D-glucosaminyl-1,6-beta-D-glucosamine 1,4'-bisphosphate (R04657, EC 2.7.1.130). Catalysed by tetraacyldisaccharide 4'-kinase: 132617169.
(7) 2,3,2'3'-Tetrakis(3-hydroxytetradecanoyl)-D-glucosaminyl-1,6-beta-D-glucosamine 1,4'-bisphosphate <=> 3-Deoxy-D-manno-octulosonyl-lipid IV(A). 2,3,2'3'-Tetrakis(3-hydroxytetradecanoyl)-D-glucosaminyl-1,6-beta-D-glucosamine 1,4'-bisphosphate + CMP-3-deoxy-D-manno-octulosonate <=> 3-Deoxy-D-manno-octulosonyl-lipid IV(A) + CMP (R04658, EC 2.4.99.12). Catalysed by 3-deoxy-D-manno-octulosonic-acid transferase: 132607155.
(8) 3-Deoxy-D-manno-octulosonyl-lipid IV(A) <=> KDO2-lipid IVA. 3-Deoxy-D-manno-octulosonyl-lipid IV(A) + CMP-3-deoxy-D-manno-octulosonate <=> KDO2-lipid IVA + CMP (R05074, EC 2.4.99.13). Catalysed by 3-deoxy-D-manno-octulosonic-acid transferase: 132607155.
(9) KDO2-lipid IVA <=> Lauroyl-KDO2-lipid IV(A). Reaction R05146. No gene is listed for this step.
(10) Lauroyl-KDO2-lipid IV(A) <=> KDO2-lipid A. Reaction R05075. No gene is listed for this step.

Reaction sequence 100 (genes listed for only part of it):
(1) L-Glutamyl-tRNA(Glu) <=> (S)-4-Amino-5-oxopentanoate. Reaction R04109 (132598881, 132627677), as in step 2 of reaction sequence 18.
(2) (S)-4-Amino-5-oxopentanoate <=> 5-Aminolevulinate. Reaction R02272 (132613885, 132621568), as in step 3 of reaction sequence 18.
(3) 5-Aminolevulinate <=> Porphobilinogen. Reaction R00036 (132604280, 132635606), as in step 4 of reaction sequence 18.
(4) Porphobilinogen <=> Hydroxymethylbilane. Reaction R00084 (132616677, 132636262), as in step 5 of reaction sequence 18.
(5) Hydroxymethylbilane <=> Uroporphyrinogen III. Reaction R03165 (132627906), as in step 6 of reaction sequence 18.
(6) Uroporphyrinogen III <=> Precorrin 2. 2 S-Adenosyl-L-methionine + Uroporphyrinogen III <=> 2 S-Adenosyl-L-homocysteine + Precorrin 2 (R03194, EC 2.1.1.107). Catalysed by uroporphyrin-III C-methyltransferase: 132644478.
(7) Precorrin 2 <=> Sirohydrochlorin. Reaction R03947. No gene is listed for this step.
(8) Sirohydrochlorin <=> Siroheme. Siroheme + 2 H+ <=> Fe2+ + Sirohydrochlorin (R02864, EC 4.99.1.4). Catalysed by sirohydrochlorin ferrochelatase: 132621243, 132627168, 132627170.

Reaction sequence 101 (genes listed for only part of it):
(1) AMP <=> IMP. AMP + H2O <=> IMP + Ammonia (R00181, EC 3.5.4.6). Catalysed by AMP deaminase: 132630826, 132641498.
(2) IMP <=> Inosine. IMP + H2O <=> Inosine + Orthophosphate (R01126, EC 3.1.3.5). Catalysed by 5'/3'-nucleotidase: 132611949, 132618688, 132633481, 132642137, 132642148, 132642163.
(3) From the substrate of step 1: AMP <=> Adenosine. AMP + H2O <=> Adenosine + Orthophosphate (R00183, EC 3.1.3.5). Catalysed by 5'/3'-nucleotidase: 132611949, 132618688, 132633481, 132642137, 132642148, 132642163.
(4) Adenosine <=> Inosine. Reaction R01560. No gene is listed for this step.
(5) Inosine <=> Hypoxanthine. Reaction R01863. No gene is listed for this step.
(6) Hypoxanthine <=> Xanthine. Hypoxanthine + NAD+ + H2O <=> Xanthine + NADH + H+ (R01768, EC 1.17.1.4). Catalysed by xanthine dehydrogenase/oxidase: 132643564. Alternatively: Hypoxanthine + Oxygen + H2O <=> Xanthine + Hydrogen peroxide (R01769, EC 1.17.3.2). Catalysed by xanthine dehydrogenase/oxidase: 132643564.
(7) Xanthine <=> Urate. Xanthine + NAD+ + H2O <=> Urate + NADH + H+ (R02103, EC 1.17.1.4). Catalysed by xanthine dehydrogenase/oxidase: 132643564. Alternatively: Xanthine + H2O + Oxygen <=> Urate + Hydrogen peroxide (R02107, EC 1.17.3.2). Catalysed by xanthine dehydrogenase/oxidase: 132643564.

Reaction sequence 102 (genes listed for only part of it):
(1) 4-Hydroxybenzoate + all-trans-Polyprenyl diphosphate <=> 4-Hydroxy-3-polyprenylbenzoate. all-trans-Polyprenyl diphosphate + 4-Hydroxybenzoate <=> 4-Hydroxy-3-polyprenylbenzoate + Diphosphate (R05000, EC 2.5.1.39). Catalysed by 4-hydroxybenzoate polyprenyltransferase: 132632784.
(2) 4-Hydroxy-3-polyprenylbenzoate <=> 3,4-Dihydroxy-5-polyprenylbenzoate. 4-Hydroxy-3-polyprenylbenzoate + 2 Reduced [2Fe-2S] ferredoxin + Oxygen + 2 H+ <=> 3,4-Dihydroxy-5-polyprenylbenzoate + 2 Oxidized [2Fe-2S] ferredoxin + H2O (R08770, EC 1.14.15.45). Catalysed by 4-hydroxy-3-polyprenylbenzoate 5-hydroxylase / 2-methoxy-6-polyprenylphenol 4-hydroxylase: 132610219.
(3) 3,4-Dihydroxy-5-polyprenylbenzoate <=> 3-Methoxy-4-hydroxy-5-polyprenylbenzoate. 3,4-Dihydroxy-5-polyprenylbenzoate + S-Adenosyl-L-methionine <=> 3-Methoxy-4-hydroxy-5-polyprenylbenzoate + S-Adenosyl-L-homocysteine (R08771, EC 2.1.1.114). Catalysed by polyprenyldihydroxybenzoate methyltransferase / 3-demethylubiquinol 3-O-methyltransferase: 132618275.
(4) 3-Methoxy-4-hydroxy-5-polyprenylbenzoate <=> 2-Polyprenyl-6-methoxyphenol. 3-Methoxy-4-hydroxy-5-polyprenylbenzoate <=> 2-Polyprenyl-6-methoxyphenol + CO2 (R08772, EC 4.1.1.130). Catalysed by 4-hydroxy-3-methoxy-5-polyprenylbenzoate decarboxylase: 132641952.
(5) 2-Polyprenyl-6-methoxyphenol <=> 2-Methoxy-6-all-trans-polyprenyl-1,4-benzoquinol. 2-Polyprenyl-6-methoxyphenol + 2 Reduced [2Fe-2S] ferredoxin + Oxygen + 2 H+ <=> 2-Methoxy-6-all-trans-polyprenyl-1,4-benzoquinol + 2 Oxidized [2Fe-2S] ferredoxin + H2O (R13426, EC 1.14.15.46). Catalysed by 4-hydroxy-3-polyprenylbenzoate 5-hydroxylase / 2-methoxy-6-polyprenylphenol 4-hydroxylase: 132610219.
(6) 2-Methoxy-6-all-trans-polyprenyl-1,4-benzoquinol <=> 5-Methoxy-2-methyl-3-(all-trans-polyprenyl)benzene-1,4-diol. S-Adenosyl-L-methionine + 2-Methoxy-6-all-trans-polyprenyl-1,4-benzoquinol <=> S-Adenosyl-L-homocysteine + 5-Methoxy-2-methyl-3-(all-trans-polyprenyl)benzene-1,4-diol (R09737, EC 2.1.1.201). Catalysed by 2-methoxy-6-polyprenyl-1,4-benzoquinol methylase: 132645106.
(7) 5-Methoxy-2-methyl-3-(all-trans-polyprenyl)benzene-1,4-diol => 2-Polyprenyl-3-methyl-6-methoxy-1,4-benzoquinone. Reaction R13456. No gene is listed for this step.
(8) 2-Polyprenyl-3-methyl-6-methoxy-1,4-benzoquinone <=> 2-Polyprenyl-3-methyl-5-hydroxy-6-methoxy-1,4-benzoquinone. Reaction R13408. No gene is listed for this step.
(9) 2-Polyprenyl-3-methyl-5-hydroxy-6-methoxy-1,4-benzoquinone <=> Ubiquinone. 2-Polyprenyl-3-methyl-5-hydroxy-6-methoxy-1,4-benzoquinone + S-Adenosyl-L-methionine <=> Ubiquinone + S-Adenosyl-L-homocysteine (R08781, EC 2.1.1.64). Catalysed by polyprenyldihydroxybenzoate methyltransferase / 3-demethylubiquinol 3-O-methyltransferase: 132618275.

Reaction sequence 103:
(1) Propanoyl-CoA <=> Propenoyl-CoA. Propanoyl-CoA + Oxygen <=> Propenoyl-CoA + Hydrogen peroxide (R12356, EC 1.3.3.6). Catalysed by acyl-CoA oxidase: 132606789, 132606996, 132614159, 132630127, 132635138.
(2) Propenoyl-CoA <=> 3-Hydroxypropionyl-CoA. 3-Hydroxypropionyl-CoA <=> Propenoyl-CoA + H2O (R03045, EC 4.2.1.17). Catalysed by enoyl-CoA hydratase: 132626722.
(3) 3-Hydroxypropionyl-CoA <=> 3-Hydroxypropanoate. 3-Hydroxypropanoate + CoA <=> 3-Hydroxypropionyl-CoA + H2O (R03158, EC 3.1.2.4). Catalysed by 3-hydroxyisobutyryl-CoA hydrolase: 132603486, 132606421, 132606960, 132617561, 132618443, 132619659, 132636556, 132637393, 132637395, 132637938, 132640865, 132641982, 132645155, 132645762.
(4) 3-Hydroxypropanoate <=> 3-Oxopropanoate. 3-Hydroxypropanoate + NAD+ <=> 3-Oxopropanoate + NADH + H+ (R01608, EC 1.1.1.59). Catalysed by 3-hydroxyisobutyrate/3-hydroxypropionate dehydrogenase: 132631565.
(5) 3-Oxopropanoate <=> Acetyl-CoA. 3-Oxopropanoate + CoA + NAD+ <=> Acetyl-CoA + CO2 + NADH + H+ (R00705, EC 1.2.1.18, 1.2.1.27). Catalysed by malonate-semialdehyde dehydrogenase (acetylating) / methylmalonate-semialdehyde dehydrogenase: 132598857. Alternatively: 3-Oxopropanoate + CoA + NADP+ <=> Acetyl-CoA + CO2 + NADPH + H+ (R00706, EC 1.2.1.18). Catalysed by malonate-semialdehyde dehydrogenase (acetylating) / methylmalonate-semialdehyde dehydrogenase: 132598857.

Reaction sequence 104 (genes listed for only part of it):
(1) Xanthine <=> Urate. Reaction R02103 (132643564), as in step 7 of reaction sequence 101. Alternatively: Reaction R02107 (132643564), as in step 7 of reaction sequence 101.
(2) Urate <=> 5-Hydroxyisourate. Urate + Oxygen + H2O <=> 5-Hydroxyisourate + Hydrogen peroxide (R02106, EC 1.7.3.3). Catalysed by urate oxidase: 132612606.
(3) 5-Hydroxyisourate <=> 5-Hydroxy-2-oxo-4-ureido-2,5-dihydro-1H-imidazole-5-carboxylate. 5-Hydroxyisourate + H2O <=> 5-Hydroxy-2-oxo-4-ureido-2,5-dihydro-1H-imidazole-5-carboxylate (R06601, EC 3.5.2.17). Catalysed by 5-hydroxyisourate hydrolase / 2-oxo-4-hydroxy-4-carboxy-5-ureidoimidazoline decarboxylase: 132645154.
(4) 5-Hydroxy-2-oxo-4-ureido-2,5-dihydro-1H-imidazole-5-carboxylate <=> (S)-Allantoin. 5-Hydroxy-2-oxo-4-ureido-2,5-dihydro-1H-imidazole-5-carboxylate <=> (S)-Allantoin + CO2 (R06604, EC 4.1.1.97). Catalysed by 5-hydroxyisourate hydrolase / 2-oxo-4-hydroxy-4-carboxy-5-ureidoimidazoline decarboxylase: 132645154.
(5) (S)-Allantoin <=> Allantoate. (S)-Allantoin + H2O <=> Allantoate (R02425, EC 3.5.2.5). Catalysed by allantoinase: 132621906.
(6) Allantoate <=> Urea. Reaction R02422. No gene is listed for this step.

Reaction sequence 105 (genes listed for only part of it):
(1) Ammonia <=> L-Glutamine. ATP + L-Glutamate + Ammonia <=> ADP + Orthophosphate + L-Glutamine (R00253, EC 6.3.1.2). Catalysed by glutamine synthetase: 132613798, 132614209, 132640557, 132645019.
(2) L-Glutamine <=> Carbamoyl phosphate. 2 ATP + L-Glutamine + HCO3- + H2O <=> 2 ADP + Orthophosphate + L-Glutamate + Carbamoyl phosphate (R00575, EC 6.3.5.5). Catalysed by carbamoyl-phosphate synthase large subunit: 132605173; carbamoyl-phosphate synthase small subunit: 132636878, 132636879.
(3) Carbamoyl phosphate <=> L-Citrulline. Reaction R01398 (132604145, 132628044), as in step 1 of reaction sequence 79.
(4) L-Citrulline <=> N-(L-Arginino)succinate. Reaction R01954 (132641964, 132641965), as in step 2 of reaction sequence 79.
(5) N-(L-Arginino)succinate <=> L-Arginine. Reaction R01086 (132627628), as in step 3 of reaction sequence 79.
(6) L-Arginine <=> CO2 + Ammonia. Reaction R13308. No gene is listed for this step.

Reaction sequence 106 (genes listed for only part of it):
(1) D-Glucose 1-phosphate <=> UDP-glucose. Reaction R00289 (132613987, 132640243, 132645100, 132627176, 132609022), as in step 1 of reaction sequence 49.
(2) UDP-glucose <=> UDP-glucuronate. Reaction R00286 (132600441, 132617236, 132621378, 132621484, 132632879), as in step 1 of reaction sequence 80.
(3) UDP-glucuronate <=> beta-D-Glucuronoside. Reaction R01383. No gene is listed for this step.
(4) beta-D-Glucuronoside <=> D-Glucuronate. Reaction R01478. No gene is listed for this step.
(5) D-Glucuronate <=> L-Gulonate. L-Gulonate + NADP+ <=> D-Glucuronate + NADPH + H+ (R01481, EC 1.1.1.2). Catalysed by alcohol dehydrogenase (NADP+): 132607032, 132608950, 132630480, 132631146.
(6) L-Gulonate <=> L-Gulono-1,4-lactone. Reaction R02933. No gene is listed for this step.
(7) L-Gulono-1,4-lactone => Ascorbate. L-Gulono-1,4-lactone + Oxygen <=> L-xylo-Hexulonolactone + Hydrogen peroxide (R03184, EC 1.1.3.8). Catalysed by L-gulonolactone oxidase: 132630585, 132630849, 132630857, 132635636. Then: Ascorbate <=> L-xylo-Hexulonolactone (R00647). Non-enzymatic. Alternatively: L-Gulono-1,4-lactone + Oxygen <=> Ascorbate + Hydrogen peroxide (R10053, EC 1.1.3.8). Catalysed by L-gulonolactone oxidase: 132630585, 132630849, 132630857, 132635636.

Reaction sequence 107 (genes listed for only part of it):
(1) L-Valine <=> 3-Methyl-2-oxobutanoic acid. Reaction R01214 (132604047, 132604048, 132616837, 132622554, 132627717, 132627718), as in step 5 of reaction sequence 11.
(2) 3-Methyl-2-oxobutanoic acid <=> 2-Dehydropantoate. 5,10-Methylenetetrahydrofolate + 3-Methyl-2-oxobutanoic acid + H2O <=> Tetrahydrofolate + 2-Dehydropantoate (R01226, EC 2.1.2.11). Catalysed by 3-methyl-2-oxobutanoate hydroxymethyltransferase: 132600707.
(3) 2-Dehydropantoate <=> (R)-Pantoate. Reaction R02472. No gene is listed for this step.
(4) New starting compound: L-Aspartate <=> beta-Alanine. L-Aspartate <=> beta-Alanine + CO2 (R00489, EC 4.1.1.15). Catalysed by glutamate decarboxylase: 132615971, 132625826, 132632374, 132640245.
(5) (R)-Pantoate + beta-Alanine <=> Pantothenate. ATP + (R)-Pantoate + beta-Alanine <=> AMP + Diphosphate + Pantothenate (R02473, EC 6.3.2.1). Catalysed by pantoate--beta-alanine ligase: 132610142.

Reaction sequence 108 (genes listed for only part of it):
(1) (6Z,9Z,12Z,15Z,18Z,21Z)-Tetracosahexaenoyl-CoA => (2E,6Z,9Z,12Z,15Z,18Z,21Z)-Tetracosaheptaenoyl-CoA. (6Z,9Z,12Z,15Z,18Z,21Z)-Tetracosahexaenoyl-CoA + Oxygen <=> (2E,6Z,9Z,12Z,15Z,18Z,21Z)-Tetracosaheptaenoyl-CoA + Hydrogen peroxide (R07934, EC 1.3.3.6). Catalysed by acyl-CoA oxidase: 132606789, 132606996, 132614159, 132630127, 132635138.
(2) (2E,6Z,9Z,12Z,15Z,18Z,21Z)-Tetracosaheptaenoyl-CoA => (3R,6Z,9Z,12Z,15Z,18Z,21Z)-3-Hydroxytetracosahexaenoyl-CoA. Reaction R07935. No gene is listed for this step.
(3) (3R,6Z,9Z,12Z,15Z,18Z,21Z)-3-Hydroxytetracosahexaenoyl-CoA => (6Z,9Z,12Z,15Z,18Z,21Z)-3-Oxotetracosahexaenoyl-CoA. Reaction R07936. No gene is listed for this step.
(4) (6Z,9Z,12Z,15Z,18Z,21Z)-3-Oxotetracosahexaenoyl-CoA => (4Z,7Z,10Z,13Z,16Z,19Z)-Docosahexaenoyl-CoA. (4Z,7Z,10Z,13Z,16Z,19Z)-Docosahexaenoyl-CoA + Acetyl-CoA <=> CoA + (6Z,9Z,12Z,15Z,18Z,21Z)-3-Oxotetracosahexaenoyl-CoA (R07937, EC 2.3.1.16). Catalysed by acetyl-CoA acyltransferase 1: 132609240, 132610155.
(5) New starting compound: (6Z,9Z,12Z,15Z,18Z)-Tetracosapentaenoyl-CoA => (2E,6Z,9Z,12Z,15Z,18Z)-Tetracosahexaenoyl-CoA. (6Z,9Z,12Z,15Z,18Z)-Tetracosapentaenoyl-CoA + Oxygen <=> (2E,6Z,9Z,12Z,15Z,18Z)-Tetracosahexaenoyl-CoA + Hydrogen peroxide (R07950, EC 1.3.3.6). Catalysed by acyl-CoA oxidase: 132606789, 132606996, 132614159, 132630127, 132635138.
(6) (2E,6Z,9Z,12Z,15Z,18Z)-Tetracosahexaenoyl-CoA => (3R,6Z,9Z,12Z,15Z,18Z)-3-Hydroxytetracosapentaenoyl-CoA. Reaction R07951. No gene is listed for this step.
(7) (3R,6Z,9Z,12Z,15Z,18Z)-3-Hydroxytetracosapentaenoyl-CoA => (6Z,9Z,12Z,15Z,18Z)-3-Oxotetracosapentaenoyl-CoA. Reaction R07952. No gene is listed for this step.
(8) (6Z,9Z,12Z,15Z,18Z)-3-Oxotetracosapentaenoyl-CoA => (4Z,7Z,10Z,13Z,16Z)-Docosapentaenoyl-CoA. (4Z,7Z,10Z,13Z,16Z)-Docosapentaenoyl-CoA + Acetyl-CoA <=> CoA + (6Z,9Z,12Z,15Z,18Z)-3-Oxotetracosapentaenoyl-CoA (R07953, EC 2.3.1.16). Catalysed by acetyl-CoA acyltransferase 1: 132609240, 132610155.

Reaction sequence 109 (genes listed for only part of it):
(1) L-Methionine <=> S-Adenosyl-L-methionine. Reaction R00177 (132598498, 132604473, 132606879, 132607127, 132629998), as in step 1 of reaction sequence 17.
(2) S-Adenosyl-L-methionine <=> Nicotianamine. 3 S-Adenosyl-L-methionine <=> 3 5'-Methylthioadenosine + Nicotianamine (R00075, EC 2.5.1.43). Catalysed by nicotianamine synthase: 132598441.
(3) Nicotianamine <=> 3''-Deamino-3''-oxonicotianamine. Reaction R07277. No gene is listed for this step.
(4) 3''-Deamino-3''-oxonicotianamine <=> 2'-Deoxymugineic acid. 2'-Deoxymugineic acid + NAD+ <=> 3''-Deamino-3''-oxonicotianamine + NADH + H+ (R07141, EC 1.1.1.285). Catalysed by 3''-deamino-3''-oxonicotianamine reductase: 132625727, 132641426, 132641429, 132642050, 132642051, 132642053, 132642054, 132642057, 132642058. Alternatively: 2'-Deoxymugineic acid + NADP+ <=> 3''-Deamino-3''-oxonicotianamine + NADPH + H+ (R07142, EC 1.1.1.285). Catalysed by 3''-deamino-3''-oxonicotianamine reductase: 132625727, 132641426, 132641429, 132642050, 132642051, 132642053, 132642054, 132642057, 132642058.
(5) 2'-Deoxymugineic acid <=> Mugineic acid. Reaction R07185. No gene is listed for this step.
(6) Mugineic acid <=> 3-Epihydroxymugineic acid. Reaction R07186. No gene is listed for this step.
(7) From the product of step 4: 2'-Deoxymugineic acid <=> 3-Epihydroxy-2'-deoxymugineic acid. Reaction R07187. No gene is listed for this step.
(8) 3-Epihydroxy-2'-deoxymugineic acid <=> 3-Epihydroxymugineic acid. Reaction R12826. No gene is listed for this step.

Reaction sequence 110 (genes listed for only part of it):
(1) 3-Methyl-2-oxobutanoic acid <=> 2-Dehydropantoate. Reaction R01226 (132600707), as in step 2 of reaction sequence 107.
(2) 2-Dehydropantoate <=> (R)-Pantoate. Reaction R02472. No gene is listed for this step.
(3) New starting compound: Spermine <=> 3-Aminopropanal. Spermine + Oxygen + H2O <=> Spermidine + 3-Aminopropanal + Hydrogen peroxide (R09076, EC 1.5.3.16, 1.5.3.17). Catalysed by spermine oxidase: 132617396, 132636875, 132638796, 132640830; polyamine oxidase: 132644760; polyamine oxidase: 132612873, 132616613, 132623904, 132625063, 132636706.
(4) 3-Aminopropanal <=> beta-Alanine. 3-Aminopropanal + NAD+ + H2O <=> beta-Alanine + NADH + H+ (R00904, EC 1.2.1.3). Catalysed by aldehyde dehydrogenase (NAD+): 132604499, 132624156, 132624824, 132624825, 132626528, 132632772, 132641369, 132641449; aldehyde dehydrogenase family 7 member A1: 132610006, 132633524.
(5) (R)-Pantoate + beta-Alanine <=> Pantothenate. Reaction R02473 (132610142), as in step 5 of reaction sequence 107.

Reaction sequence 111:
(1) Chorismate <=> Prephenate. Reaction R01715 (132621407, 132627122), as in step 1 of reaction sequence 60.
(2) Prephenate <=> Phenylpyruvate. Prephenate <=> Phenylpyruvate + H2O + CO2 (R01373, EC 4.2.1.51, 4.2.1.91). Catalysed by arogenate/prephenate dehydratase: 132600528, 132600808, 132604409, 132625030, 132636654, 132636656.
(3) Phenylpyruvate <=> L-Phenylalanine. L-Phenylalanine + 2-Oxoglutarate <=> Phenylpyruvate + L-Glutamate (R00694, EC 2.6.1.1, 2.6.1.5, 2.6.1.9). Catalysed by aspartate aminotransferase, chloroplastic: 132636128; tyrosine aminotransferase: 132602514, 132614388, 132617657, 132617934, 132618165, 132618985, 132627334, 132628881; histidinol-phosphate aminotransferase: 132614218; aspartate aminotransferase, cytoplasmic: 132603398, 132635654; aspartate aminotransferase, mitochondrial: 132606747, 132617837; bifunctional aspartate aminotransferase and glutamate/aspartate-prephenate aminotransferase: 132614443.

Reaction sequence 112 (genes listed for only part of it):
(1) L-Methionine <=> S-Adenosyl-L-methionine. Reaction R00177 (132598498, 132604473, 132606879, 132607127, 132629998), as in step 1 of reaction sequence 17.
(2) S-Adenosyl-L-methionine <=> S-Adenosyl-L-homocysteine. S-Adenosyl-L-methionine + DNA cytosine <=> S-Adenosyl-L-homocysteine + 5-Methylcytosine in DNA (R04858, EC 2.1.1.37). Catalysed by DNA (cytosine-5)-methyltransferase 1: 132604622, 132609666, 132616223, 132626037, 132626038; DNA (cytosine-5)-methyltransferase 3: 132645932.
(3) S-Adenosyl-L-homocysteine <=> L-Homocysteine. S-Adenosyl-L-homocysteine + H2O <=> Adenosine + L-Homocysteine (R00192, EC 3.13.2.1). Catalysed by adenosylhomocysteinase: 132604394, 132610522, 132610524.
(4) L-Serine + L-Homocysteine <=> L-Cystathionine. Reaction R01290. No gene is listed for this step.

Reaction sequence 113 (genes listed for only part of it):
(1) 1-Phosphatidyl-D-myo-inositol <=> 1-Phosphatidyl-1D-myo-inositol 4-phosphate. ATP + 1-Phosphatidyl-D-myo-inositol <=> ADP + 1-Phosphatidyl-1D-myo-inositol 4-phosphate (R03361, EC 2.7.1.67). Catalysed by phosphatidylinositol 4-kinase A: 132645709; phosphatidylinositol 4-kinase B: 132614119.
(2) 1-Phosphatidyl-1D-myo-inositol 4-phosphate <=> 1-Phosphatidyl-D-myo-inositol 4,5-bisphosphate. ATP + 1-Phosphatidyl-1D-myo-inositol 4-phosphate <=> ADP + 1-Phosphatidyl-D-myo-inositol 4,5-bisphosphate (R03469, EC 2.7.1.68). Catalysed by 1-phosphatidylinositol-4-phosphate 5-kinase: 132598700, 132606871, 132607351, 132607556, 132614273, 132627042, 132629974, 132638448, 132645381.
(3) 1-Phosphatidyl-D-myo-inositol 4,5-bisphosphate <=> D-myo-Inositol 1,4,5-trisphosphate. 1-Phosphatidyl-D-myo-inositol 4,5-bisphosphate + H2O <=> D-myo-Inositol 1,4,5-trisphosphate + 1,2-Diacyl-sn-glycerol (R03435, EC 3.1.4.11). Catalysed by phosphatidylinositol phospholipase C, delta: 132603038, 132605803, 132606252, 132606796, 132608898, 132608899, 132640371.
(4) D-myo-Inositol 1,4,5-trisphosphate <=> 1D-myo-Inositol 1,3,4,5-tetrakisphosphate. Reaction R03433. No gene is listed for this step.

Reaction sequence 114 (genes listed for only part of it):
(1) D-Ribulose 5-phosphate <=> D-Arabinose 5-phosphate. D-Arabinose 5-phosphate <=> D-Ribulose 5-phosphate (R01530, EC 5.3.1.13). Catalysed by arabinose-5-phosphate isomerase: 132632357.
(2) D-Arabinose 5-phosphate <=> 3-Deoxy-D-manno-octulosonate 8-phosphate. 3-Deoxy-D-manno-octulosonate 8-phosphate + Orthophosphate <=> Phosphoenolpyruvate + D-Arabinose 5-phosphate + H2O (R03254, EC 2.5.1.55). Catalysed by 2-dehydro-3-deoxyphosphooctonate aldolase (KDO 8-P synthase): 132600826.
(3) 3-Deoxy-D-manno-octulosonate 8-phosphate <=> 3-Deoxy-D-manno-octulosonate. Reaction R03350. No gene is listed for this step.
(4) 3-Deoxy-D-manno-octulosonate <=> CMP-3-deoxy-D-manno-octulosonate. CTP + 3-Deoxy-D-manno-octulosonate <=> Diphosphate + CMP-3-deoxy-D-manno-octulosonate (R03351, EC 2.7.7.38). Catalysed by 3-deoxy-manno-octulosonate cytidylyltransferase (CMP-KDO synthetase): 132618252, 132628785.

Reaction sequence 115 (genes listed for only part of it):
(1) Pyruvate <=> (R)-2-Methylmalate. Reaction R07399. No gene is listed for this step.
(2) (R)-2-Methylmalate <=> 2-Methylmaleate. (R)-2-Methylmalate <=> 2-Methylmaleate + H2O (R03896, EC 4.2.1.35). Catalysed by 3-isopropylmalate/(R)-2-methylmalate dehydratase large subunit: 132609964, 132611621, 132616922, 132641775; 3-isopropylmalate/(R)-2-methylmalate dehydratase small subunit: 132641004.
(3) 2-Methylmaleate <=> D-erythro-3-Methylmalate. 2-Methylmaleate + H2O <=> D-erythro-3-Methylmalate (R03898, EC 4.2.1.35). Catalysed by 3-isopropylmalate/(R)-2-methylmalate dehydratase large subunit: 132609964, 132611621, 132616922, 132641775; 3-isopropylmalate/(R)-2-methylmalate dehydratase small subunit: 132641004.
(4) D-erythro-3-Methylmalate <=> 2-Oxobutanoate. 2-Oxobutanoate + CO2 + NADH + H+ <=> D-erythro-3-Methylmalate + NAD+ (R00994, EC 1.1.1.85). Catalysed by 3-isopropylmalate dehydrogenase: 132641725.

Reaction sequence 116 (genes listed for only part of it):
(1) D-Galactose <=> alpha-D-Galactose (R10619, EC 5.1.3.3). Catalysed by aldose 1-epimerase: 132621423, 132622460, 132623184, 132623616, 132623688, 132623779, 132623802, 132632658, 132633192.
(2) alpha-D-Galactose <=> alpha-D-Galactose 1-phosphate. Reaction R01092. No gene is listed for this step.
(3) alpha-D-Galactose 1-phosphate + UDP-glucose <=> UDP-alpha-D-galactose + D-Glucose 1-phosphate. UDP-glucose + alpha-D-Galactose 1-phosphate <=> D-Glucose 1-phosphate + UDP-alpha-D-galactose (R00955, EC 2.7.7.12). Catalysed by UDPglucose--hexose-1-phosphate uridylyltransferase: 132606533.
(4) UDP-alpha-D-galactose <=> UDP-glucose. UDP-glucose <=> UDP-alpha-D-galactose (R00291, EC 5.1.3.2). Catalysed by UDP-glucose 4-epimerase: 132603798, 132634776, 132634946.

Reaction sequence 117 (genes listed for only part of it):
(1) Keratan sulfate <=> (Gal)2 (GlcNAc)2 (S)3. Reaction R07805. No gene is listed for this step.
(2) (Gal)2 (GlcNAc)2 (S)3 <=> (Gal)2 (GlcNAc)2 (S)2. Reaction R07806. No gene is listed for this step.
(3) (Gal)2 (GlcNAc)2 (S)2 <=> (Gal)1 (GlcNAc)2 (S)2. G01977 + H2O <=> G13073 + D-Galactose (R07807, EC 3.2.1.23). Catalysed by beta-galactosidase: 132645576.
(4) (Gal)1 (GlcNAc)2 (S)2 <=> (Gal)1 (GlcNAc)2 (S)1. Reaction R07808. No gene is listed for this step.
(5) (Gal)1 (GlcNAc)2 (S)1 <=> (Gal)1 (GlcNAc)1 (S)1. G13074 + H2O <=> G01391 + N-Acetyl-D-glucosamine (R07809, EC 3.2.1.52). Catalysed by hexosaminidase: 132613873, 132640170, 132645086.
* Alternative to steps 4-5: (Gal)1 (GlcNAc)2 (S)2 <=> (Gal)1 (GlcNAc)1 (S)1. G13073 + H2O <=> G01391 + N-Acetyl-D-glucosamine 6-sulfate (R07810, EC 3.2.1.52). Catalysed by hexosaminidase: 132613873, 132640170, 132645086.

Reaction sequence 118 (genes listed for only part of it):
(1) Betaine <=> N,N-Dimethylglycine. Reaction R13016. No gene is listed for this step.
(2) N,N-Dimethylglycine <=> Sarcosine. Reaction R01564 or R01565 or R13028. No gene is listed for this step.
(3) Sarcosine <=> Glycine. Sarcosine + H2O + Oxygen <=> Glycine + Formaldehyde + Hydrogen peroxide (R00610, EC 1.5.3.1). Catalysed by sarcosine oxidase / L-pipecolate oxidase: 132609499.
(4) Glycine <=> L-Serine. Reaction R00945 (132598683, 132604223, 132604224, 132604393, 132606362, 132621975, 132622129, 132624356, 132627669, 132635878, 132640761), as in step 6 of reaction sequence 14.
(5) L-Serine <=> Pyruvate. L-Serine <=> Pyruvate + Ammonia (R00220, EC 4.3.1.19). Catalysed by threonine dehydratase: 132605343, 132607149, 132629953.

Reaction sequence 119 (genes listed for only part of it):
(1) C22970 <=> C22971. C22970 + H2O <=> C22971 + Hexadecanoic acid (R13398, EC 3.-.-.-). Catalysed by GPI inositol-deacylase: 132625198.
(2) C22971 <=> C22963. C22971 + H2O <=> C22963 + Ethanolamine phosphate (R13399, EC 3.1.-.-). Catalysed by ethanolamine phosphate phosphodiesterase: 132603773.
(3) C22963 <=> C22964. C22963 + H2O <=> C22964 + Unsaturated fatty acid (R13394, EC 3.1.1.-). Catalysed by post-GPI attachment to proteins factor 3: 132614992, 132631822, 132639156, 132642327.
(4) C22964 <=> C22965. Reaction R13396. No gene is listed for this step.

Reaction sequence 120 (genes listed for only part of it):
(1) Choline <=> Choline phosphate. ATP + Choline <=> ADP + Choline phosphate (R01021, EC 2.7.1.32). Catalysed by choline/ethanolamine kinase: 132622455, 132627380.
(2) Choline phosphate <=> CDP-choline. CTP + Choline phosphate <=> Diphosphate + CDP-choline (R01890, EC 2.7.7.15). Catalysed by choline-phosphate cytidylyltransferase: 132621233, 132640879.
(3) CDP-choline <=> Phosphatidylcholine. Reaction R01321. No gene is listed for this step.

Reaction sequence 121 (genes listed for only part of it):
(1) Phosphatidate <=> CDP-diacylglycerol. CTP + Phosphatidate <=> Diphosphate + CDP-diacylglycerol (R01799, EC 2.7.7.41). Catalysed by phosphatidate cytidylyltransferase: 132616776, 132617438, 132645740.
(2) CDP-diacylglycerol <=> Phosphatidylserine. Reaction R01800. No gene is listed for this step.
(3) Phosphatidylserine <=> Phosphatidylethanolamine. Phosphatidylserine <=> Phosphatidylethanolamine + CO2 (R02055, EC 4.1.1.65). Catalysed by phosphatidylserine decarboxylase: 132598758, 132641022.

Reaction sequence 122:
(1) Starch <=> D-Glucose 1-phosphate. Starch + Orthophosphate <=> Amylose + D-Glucose 1-phosphate (R02111, EC 2.4.1.1). Catalysed by glycogen phosphorylase: 132616784, 132621507, 132631116, 132641987; 4-alpha-glucanotransferase: 132613805, 132621292.
(2) D-Glucose 1-phosphate <=> D-Glucose 6-phosphate (R08639, EC 5.4.2.2). Catalysed by phosphoglucomutase: 132631803, 132640825, 132641236.

Reaction sequence 123:
(1) p-Coumaroyl-CoA <=> Isoliquiritigenin. p-Coumaroyl-CoA + 3 Malonyl-CoA + NADPH + H+ <=> Isoliquiritigenin + 4 CoA + 3 CO2 + NADP+ + H2O (R06568, EC 2.3.1.170). Catalysed by chalcone synthase: 132602631, 132602632, 132604349, 132604350, 132604351, 132604358, 132610120, 132640283.
(2) Isoliquiritigenin <=> Liquiritigenin (R06556, EC 5.5.1.6). Catalysed by chalcone isomerase: 132640443, 132641890.

Further reactions:
* trans-Hex-2-enoyl-CoA <=> Hexanoyl-CoA. trans-Hex-2-enoyl-CoA + NADPH + H+ <=> Hexanoyl-CoA + NADP+ (R06985, EC 1.3.1.38). Catalysed by mitochondrial enoyl-[acyl-carrier protein] reductase / trans-2-enoyl-CoA reductase: 132599529, 132599572, 132600822, 132600823.
* trans-Oct-2-enoyl-CoA <=> Octanoyl-CoA. Octanoyl-CoA + NADP+ <=> trans-Oct-2-enoyl-CoA + NADPH + H+ (R03776, EC 1.3.1.38). Catalysed by mitochondrial enoyl-[acyl-carrier protein] reductase / trans-2-enoyl-CoA reductase: 132599529, 132599572, 132600822, 132600823.
* trans-Dec-2-enoyl-CoA <=> Decanoyl-CoA. Decanoyl-CoA + NADP+ <=> trans-Dec-2-enoyl-CoA + NADPH + H+ (R04753, EC 1.3.1.38). Catalysed by mitochondrial enoyl-[acyl-carrier protein] reductase / trans-2-enoyl-CoA reductase: 132599529, 132599572, 132600822, 132600823.
* 2-trans-Dodecenoyl-CoA <=> Lauroyl-CoA. Lauroyl-CoA + NADP+ <=> 2-trans-Dodecenoyl-CoA + NADPH + H+ (R03856, EC 1.3.1.38). Catalysed by mitochondrial enoyl-[acyl-carrier protein] reductase / trans-2-enoyl-CoA reductase: 132599529, 132599572, 132600822, 132600823.
* trans-Tetradec-2-enoyl-CoA <=> Tetradecanoyl-CoA. Tetradecanoyl-CoA + NADP+ <=> trans-Tetradec-2-enoyl-CoA + NADPH + H+ (R03989, EC 1.3.1.38). Catalysed by mitochondrial enoyl-[acyl-carrier protein] reductase / trans-2-enoyl-CoA reductase: 132599529, 132599572, 132600822, 132600823.
* trans-Hexadec-2-enoyl-CoA <=> Palmitoyl-CoA. Palmitoyl-CoA + NADP+ <=> trans-Hexadec-2-enoyl-CoA + NADPH + H+ (R01278, EC 1.3.1.38). Catalysed by mitochondrial enoyl-[acyl-carrier protein] reductase / trans-2-enoyl-CoA reductase: 132599529, 132599572, 132600822, 132600823.
* Zymosterol <=> Fecosterol. S-Adenosyl-L-methionine + Zymosterol <=> S-Adenosyl-L-homocysteine + Fecosterol (R04427, EC 2.1.1.41). Catalysed by sterol 24-C-methyltransferase: 132607399, 132644773.

This pathway is Metabolic pathways - Lycium barbarum (goji berry).
KEGG pathway lbb01100
